Organism: Escherichia coli 536
Category: Metabolite Pathway / Metabolic
Propagated by homology from SMP0001017

Summary
Phospholipids are membrane components in E. coli. The major phospholipids of E. coli are phosphatidylethanolamine, phosphatidylglycerol, and cardiolipin. All phospholipids contain sn-glycerol-3-phosphate esterified with fatty acids at the sn-1 and sn-2 positions. The reaction starts from a glycerone phosphate (dihydroxyacetone phosphate) produced in glycolysis. The glycerone phosphate is transformed into an sn-glycerol 3-phosphate (glycerol 3 phosphate) by NADPH-driven glycerol-3-phosphate dehydrogenase. sn-Glycerol 3-phosphate is transformed to a 1-acyl-sn-glycerol 3-phosphate (lysophosphatidic acid). This can be achieved by an sn-glycerol-3-phosphate acyltransferase that interacts either with a long-chain acyl-CoA or with an acyl-[acp]. The 1-acyl-sn-glycerol 3-phosphate is transformed into a 1,2-diacyl-sn-glycerol 3-phosphate (phosphatidic acid) through a 1-acylglycerol-3-phosphate O-acyltransferase. This compound is then converted into a CPD-diacylglycerol through a CTP phosphatidate cytididyltransferase. CPD-diacylglycerol can be transformed either into an L-1-phosphatidylserine or an L-1-phosphatidylglycerol-phosphate through a phosphatidylserine synthase or a phosphatidylglycerophosphate synthase, respectively. The L-1-phosphatidylserine transforms into L-1-phosphatidylethanolamine through a phosphatidylserine decarboxylase. On the other hand, L-1-phosphatidylglycerol-phosphate gets transformed into an L-1-phosphatidyl-glycerol through a phosphatidylglycerophosphatase. These 2 products combine to produce a cardiolipin and an ethanolamine. The L-1 phosphatidyl-glycerol can also interact with cardiolipin synthase resulting in a glycerol and a cardiolipin.

References
PMID 8041620, PMID 9278503, PMID 16738553, PMID 10074094, PMID 6251087, PMID 6997313, PMID 1557036, PMID 2995358, PMID 2002065, PMID 9205837, PMID 3042771, PMID 7610040, PMID 2846511, PMID 8940025, PMID 9097039

Pathway: Phospholipid Biosynthesis (SMP0464664)